A KEGG organism pathway
Organism: Halobacterium salinarum R1 (Prokaryotes > Archaea > Methanobacteriota > Halobacterium)
The steps and any description are KEGG's general ones. This genome's genes are matched to them by orthology.

[Genes]
* ppiA (OE_3693F): CYPL-type peptidylprolyl isomerase [K03767; EC 5.2.1.8]
* degP (OE_1361F): probable periplasmic serine protease

This pathway is Cationic antimicrobial peptide (CAMP) resistance - Halobacterium salinarum R1.
KEGG pathway hsl01503
Class: Human Diseases > Drug resistance: antimicrobial
